One subsystem of C_perfringens_C36 (behzadk/ParaGEM), a genome-scale metabolic model of an organism or community that the file does not name: 11 reactions and 13 genes.
The model file names no subsystems; reactions are grouped by the subsystem or pathway that their identifiers have in BiGG, VMH, KEGG or MetaCyc, so a group may be only a fragment of its pathway.

- D-Erythrose 4-phosphate + H2O + Phosphoenolpyruvate → 2-Dehydro-3-deoxy-D-arabino-heptonate 7-phosphate + Phosphate in the cytosol. 3-deoxy-D-arabino-heptulosonate 7-phosphate synthetase (EC 2.5.1.54), encoded by DSM11782_00767.
- 2-Dehydro-3-deoxy-D-arabino-heptonate 7-phosphate → 3-Dehydroquinate + Phosphate in the cytosol. 3-dehydroquinate synthase (EC 4.2.3.4), encoded by DSM11782_00766.
- 3-Dehydroquinate → 3-Dehydroshikimate + H2O in the cytosol. 3-dehydroquinate dehydratase, irreversible (EC 4.2.1.10), encoded by DSM11782_00211.
- 3-Dehydroshikimate + H+ + NADPH ⇌ NADP+ + Shikimate in the cytosol. Shikimate dehydrogenase (EC 1.1.1.282), encoded by DSM11782_00762.
- ATP + Shikimate → ADP + H+ + Shikimate 5-phosphate in the cytosol. Shikimate kinase (EC 2.7.1.71), encoded by DSM11782_00212.
- Phosphoenolpyruvate + Shikimate 5-phosphate ⇌ 5-O-(1-Carboxyvinyl)-3-phosphoshikimate + Phosphate in the cytosol. 3-phosphoshikimate 1-carboxyvinyltransferase (EC 2.5.1.19), encoded by DSM11782_00765.
- 5-O-(1-Carboxyvinyl)-3-phosphoshikimate → Chorismate + Phosphate in the cytosol. Chorismate synthase (EC 4.2.3.5), encoded by DSM11782_00764.
- Chorismate → Prephenate in the cytosol. Chorismate mutase (EC 5.4.99.5), encoded by DSM11782_00763 or DSM11782_00767 or DSM11782_02577.
- H+ + Prephenate → CO2 + H2O + Phenylpyruvate in the cytosol. Prephenate dehydratase (EC 4.2.1.91), encoded by DSM11782_00763.
- 2-Oxoglutarate + L-Phenylalanine ⇌ L-Glutamate + Phenylpyruvate in the cytosol. Phenylalanine transaminase (EC 2.6.1.9), encoded by DSM11782_00384 or DSM11782_00553 or DSM11782_02023 or DSM11782_02471.
- 2-Oxoglutarate + L-Tyrosine ⇌ 3-(4-Hydroxyphenyl)pyruvate + L-Glutamate in the cytosol. Tyrosine transaminase (EC 2.6.1.1, 2.6.1.5, 2.6.1.57), encoded by DSM11782_00384 or DSM11782_02023 or DSM11782_02471.

Subsystem: Tyrosine, Tryptophan, and Phenylalanine Metabolism